Arginine and proline metabolism in an organism or community that the file does not name
Subsystem of bin30.fa_assembly.RAST.mdl (vicru93/Community-scale-metabolic-modelling-in-AD), a genome-scale metabolic model of an organism or community that the file does not name. It holds 14 reactions and 10 genes.
The model file names no subsystems; reactions are grouped by the subsystem or pathway that their identifiers have in BiGG, VMH, KEGG or MetaCyc, so a group may be only a fragment of its pathway.

1. L-Proline:NADP+ 5-oxidoreductase, EC 1.5.1.2
   NADP + L-Proline ⇌ NADPH + 2 H+ + 1-Pyrroline-5-carboxylate  (cytosol)
   Genes: bin30.fa_assembly.RAST.CDS.1265_mRNA and bin30.fa_assembly.RAST.CDS.1265

2. L-Proline:NAD+ 5-oxidoreductase, EC 1.5.1.2
   NAD + L-Proline ⇌ NADH + 2 H+ + 1-Pyrroline-5-carboxylate  (cytosol)
   Genes: bin30.fa_assembly.RAST.CDS.1265_mRNA and bin30.fa_assembly.RAST.CDS.1265

3. 4-Aminobutyraldehyde:NAD+ oxidoreductase, EC 1.2.1.3
   H2O + NADP + 4-Aminobutanal → NADPH + 2 H+ + GABA  (cytosol)
   Genes: bin30.fa_assembly.RAST.CDS.1155_mRNA and bin30.fa_assembly.RAST.CDS.1155

4. 4-aminobutanal:NAD+ 1-oxidoreductase, EC 1.2.1.19, 1.2.1.-, 1.2.1.3
   H2O + NAD + 4-Aminobutanal → NADH + 2 H+ + GABA  (cytosol)
   Genes: bin30.fa_assembly.RAST.CDS.1155_mRNA and bin30.fa_assembly.RAST.CDS.1155

5. rxn05129
   Phosphocreatine → Phosphate + Creatinine  (cytosol)

6. Creatinine iminohydrolase, EC 3.5.4.21, 3.5.4.1
   H2O + H+ + Creatinine ⇌ NH3 + N-Methylhydantoin  (cytosol)
   Genes: bin30.fa_assembly.RAST.CDS.1391 and bin30.fa_assembly.RAST.CDS.1391_mRNA

7. Acetyl-CoA:L-glutamate N-acetyltransferase, EC 2.3.1.1
   Acetyl-CoA + L-Glutamate → CoA + H+ + N-Acetyl-L-glutamate  (cytosol)
   Genes: bin30.fa_assembly.RAST.CDS.1275_mRNA and bin30.fa_assembly.RAST.CDS.1275

8. L-Glutamate 5-semialdehyde:NAD+ oxidoreductase, EC 1.2.1.88, 1.5.1.12
   H2O + NAD + L-Glutamate5-semialdehyde → NADH + L-Glutamate + 2 H+  (cytosol)
   Genes: (bin30.fa_assembly.RAST.CDS.749_mRNA and bin30.fa_assembly.RAST.CDS.749) or bin30.fa_assembly.RAST.CDS.749

9. ATP:L-glutamate 5-phosphotransferase, EC 2.7.2.11
   ATP + L-Glutamate → L-Glutamyl 5-phosphate + ADP  (cytosol)

10. L-glutamate-5-semialdehyde:NADP+ 5-oxidoreductase (phosphorylating), EC 1.2.1.41
   NADPH + H+ + L-Glutamyl 5-phosphate → NADP + Phosphate + L-Glutamate5-semialdehyde  (cytosol)

11. L-glutamate 5-semialdehyde dehydratase (spontaneous)
   L-Glutamate5-semialdehyde → H2O + H+ + 1-Pyrroline-5-carboxylate  (cytosol)

12. L-Ornithine:2-oxo-acid aminotransferase, EC 2.6.1.13
   L-Glutamate + L-Glutamate5-semialdehyde → 2-Oxoglutarate + Ornithine  (cytosol)

13. L-ornithine carboxy-lyase (putrescine-forming), EC 4.1.1.17
   Ornithine + H+ → CO2 + Putrescine  (cytosol)

14. Carbamoyl-phosphate:L-ornithine carbamoyltransferase, EC 2.1.3.3
   Ornithine + Carbamoylphosphate → Phosphate + H+ + Citrulline  (cytosol)